One subsystem of SRR9275557.asm1 (Gibbons-Lab/2021_microbiome_course_data), a genome-scale metabolic model of an organism or community that the file does not name: 45 reactions and 37 genes.
The model file names no subsystems; reactions are grouped by the subsystem or pathway that their identifiers have in BiGG, VMH, KEGG or MetaCyc, so a group may be only a fragment of its pathway.

reaction | equation | compartment | EC | gene rule | PMID
Calcium / sodium antiporter (1:1) | Calcium [cytosol] + Sodium [periplasm] ⇌ Calcium [periplasm] + Sodium [cytosol] | several | - | - | -
Copper (Cu+2) ABC transporter (periplasm) | ATP [cytosol] + Copper [cytosol] + H2O [cytosol] → ADP [cytosol] + Copper [periplasm] + H+ [cytosol] + Phosphate [cytosol] | several | 3.6.3.4 | k141_36_51 or k141_65_77 | -
Iron (II) transport via ABC system (periplasm) | ATP [cytosol] + Fe2+ [periplasm] + H2O [cytosol] → ADP [cytosol] + Fe2+ [cytosol] + H+ [cytosol] + Phosphate [cytosol] | several | - | k141_22_39 or k141_55_133 | -
Iron (II) transport in via proton symport (periplasm) | Fe2+ [periplasm] + H+ [periplasm] → Fe2+ [cytosol] + H+ [cytosol] | several | - | k141_11_5 | -
Iron transport from ferric-dicitrate via ABC system (periplasm) | ATP [cytosol] + Fe(III)dicitrate [periplasm] + H2O [cytosol] → ADP [cytosol] + 2 Citrate [cytosol] + Iron (Fe3+) [cytosol] + H+ [cytosol] + Phosphate [cytosol] | several | - | k141_17_81 or k141_30_30 | -
Iron (III) transport via ABC system (periplasm to cytoplasm) | ATP [cytosol] + Iron (Fe3+) [periplasm] + H2O [cytosol] → ADP [cytosol] + Iron (Fe3+) [cytosol] + H+ [cytosol] + Phosphate [cytosol] | several | 3.6.3.30 | k141_36_100 | -
Fe-enterobactin transport via ABC system (periplasm) | ATP [cytosol] + Fe-enterobactin [periplasm] + H2O [cytosol] → ADP [cytosol] + Fe-enterobactin [cytosol] + H+ [cytosol] + Phosphate [cytosol] | several | 3.6.3.34 | - | -
Fe-enterobactin reduction (Fe(III)-unloading) | Flavin adenine dinucleotide reduced + 2 Fe-enterobactin → 2 Enterochelin + Flavin adenine dinucleotide oxidized + 2 Fe2+ + 2 H+ | cytosol | - | - | -
Enterochelin transport (secretion periplasm) | Enterochelin [periplasm] + H+ [periplasm] → Enterochelin [extracellular space] + H+ [cytosol] | several | - | - | -
Hydrogen sulfide oxidation | Hydrogen sulfide + 2 O2 → 2 H+ + Sulfate | cytosol | - | none (spontaneous) | -
Mercury (Hg+2) ABC transporter (periplasm) | ATP [cytosol] + H2O [cytosol] + Mercury charged 2 [cytosol] → ADP [cytosol] + H+ [cytosol] + Mercury charged 2 [periplasm] + Phosphate [cytosol] | several | - | k141_65_77 | -
Potassium transport in via proton symport (periplasm) | H+ [periplasm] + Potassium [periplasm] → H+ [cytosol] + Potassium [cytosol] | several | - | k141_18_12 | -
Magnesium (Mg+2) ABC transporter (ubtake, periplasm) | ATP [cytosol] + H2O [cytosol] + Magnesium [periplasm] → ADP [cytosol] + H+ [cytosol] + Magnesium [cytosol] + Phosphate [cytosol] | several | 3.6.3.2 | k141_25_54 or k141_31_18 | -
Sodium proton antiporter (H:NA is 2) (periplasm) | 2 H+ [periplasm] + Sodium [cytosol] → 2 H+ [cytosol] + Sodium [periplasm] | several | - | k141_22_23 | -
Ammonia reversible transport (periplasm) | Ammonium [periplasm] ⇌ Ammonium [cytosol] | several | - | k141_36_25 (can also be spontaneous) | -
O2 transport via diffusion (periplasm) | O2 [periplasm] ⇌ O2 [cytosol] | several | - | none (spontaneous) | -
Phosphate reversible transport via symport (periplasm) | H+ [periplasm] + Phosphate [periplasm] → H+ [cytosol] + Phosphate [cytosol] | several | - | k141_22_65 | -
Phosphate transport via ABC system (uptake, periplasm) | ATP [cytosol] + H2O [cytosol] + Phosphate [periplasm] → ADP [cytosol] + H+ [cytosol] + 2 Phosphate [cytosol] | several | 3.6.3.27 | (k141_36_137 and k141_36_139) or (k141_36_137 and k141_36_138 and k141_36_139) or (k141_36_136 and k141_36_137 and k141_36_138 and k141_36_139) | -
Salmochelin S4 Fe III transport via ABC system periplasm | ATP [cytosol] + H2O [cytosol] + Salmochelin-S4-Fe-III [periplasm] → ADP [cytosol] + H+ [cytosol] + Phosphate [cytosol] + Salmochelin-S4-Fe-III [cytosol] | several | - | - | -
Salmochelin S4 Fe III reduction Fe III unloading | Flavin adenine dinucleotide reduced + 2 Salmochelin-S4-Fe-III → Flavin adenine dinucleotide oxidized + 2 Fe2+ + 4 H+ + 2 Salmochelin-S4 | cytosol | - | - | -
Salmochelin S4 transport secretion periplasm | H+ [periplasm] + Salmochelin-S4 [periplasm] → H+ [cytosol] + Salmochelin-S4 [extracellular space] | several | - | - | -
Selenite transport via diffusion, cytosol | Selenite [extracellular space] ⇌ Selenite [cytosol] | several | - | - | -
Selenatenate transport via ABC system (periplasm) | ATP [cytosol] + H2O [cytosol] + Selenate [periplasm] → ADP [cytosol] + H+ [cytosol] + Phosphate [cytosol] + Selenate [cytosol] | several | - | k141_32_8 or k141_36_100 or k141_55_133 or (k141_25_119 and k141_36_100) | -
SELt | Selenate [extracellular space] ⇌ Selenate [cytosol] | several | - | - | -
Selenate transport via proton symport (periplasm) | 2 H+ [periplasm] + Selenate [periplasm] → 2 H+ [cytosol] + Selenate [cytosol] | several | - | k141_32_8 | -
Selenite ABC transporter (periplasm) | ATP [cytosol] + H2O [cytosol] + Selenite [periplasm] → ADP [cytosol] + H+ [cytosol] + Phosphate [cytosol] + Selenite [cytosol] | several | - | k141_32_8 | -
Selenite transport via proton symport (periplasm) | H+ [periplasm] + Selenite [periplasm] → H+ [cytosol] + Selenite [cytosol] | several | - | k141_32_8 | -
Sulfate transport via ABC system (periplasm) | ATP [cytosol] + H2O [cytosol] + Sulfate [periplasm] → ADP [cytosol] + H+ [cytosol] + Phosphate [cytosol] + Sulfate [cytosol] | several | 3.6.3.25 | k141_32_8 or k141_36_100 or k141_36_36 or (k141_25_119 and k141_36_100) | -
Thiosulfate transport via ABC system (periplasm) | ATP [cytosol] + H2O [cytosol] + Thiosulfate [periplasm] → ADP [cytosol] + H+ [cytosol] + Phosphate [cytosol] + Thiosulfate [cytosol] | several | 3.6.3.25 | k141_32_8 or k141_36_100 or (k141_25_119 and k141_36_100) | -
Cadmium (Cd+2) ABC transporter (periplasm) | ATP [cytosol] + Cadmium [cytosol] + H2O [cytosol] → ADP [cytosol] + Cadmium [periplasm] + H+ [cytosol] + Phosphate [cytosol] | several | 3.6.3.3, 3.6.3.46 | k141_36_51 or k141_65_77 | -
Cadmium (+2) transport in via permease (no H+) | Cadmium [periplasm] → Cadmium [cytosol] | several | - | - | -
Cadmium (Cd+2) transport out via proton antiport (periplasm) | Cadmium [cytosol] + H+ [periplasm] → Cadmium [periplasm] + H+ [cytosol] | several | - | k141_5_18 | -
Chloride transport out via proton antiport (2:1) (periplasm) | 2 Chloride [cytosol] + H+ [periplasm] → 2 Chloride [periplasm] + H+ [cytosol] | several | - | k141_22_18 or k141_65_71 | -
Chloride ion transport in via diffusion (periplasm) | Chloride [periplasm] → Chloride [cytosol] | several | - | k141_65_71 | -
Cobalt (Co+2) ABC transporter (periplasm) | ATP [cytosol] + Co2+ [cytosol] + H2O [cytosol] → ADP [cytosol] + Co2+ [periplasm] + H+ [cytosol] + Phosphate [cytosol] | several | - | k141_65_77 or (k141_36_153 and k141_40_7) | -
Cobalt II transport via ABC system periplasm I | ATP [cytosol] + Co2+ [periplasm] + H2O [cytosol] → ADP [cytosol] + Co2+ [cytosol] + H+ [cytosol] + Phosphate [cytosol] | several | - | k141_42_14 or k141_55_57 or (k141_36_153 and k141_40_7) | -
Cobalt (Co+2) transport out via proton antiport (periplasm) | Co2+ [cytosol] + H+ [periplasm] → Co2+ [periplasm] + H+ [cytosol] | several | - | k141_5_18 | -
Manganese (Mn+2) transport out via proton antiport (periplasm) | H+ [periplasm] + Manganese [cytosol] → H+ [cytosol] + Manganese [periplasm] | several | - | k141_5_18 | -
Manganese Mn2 transport via ABC system periplasm | ATP [cytosol] + H2O [cytosol] + Manganese [periplasm] → ADP [cytosol] + H+ [cytosol] + Manganese [cytosol] + Phosphate [cytosol] | several | 3.6.3.35 | k141_55_133 or k141_55_89 or (k141_55_132 and k141_55_133) | -
Nickle (Ni+2) ABC transporter (periplasm) | ATP [cytosol] + H2O [cytosol] + Nickel [cytosol] → ADP [cytosol] + H+ [cytosol] + Nickel [periplasm] + Phosphate [cytosol] | several | 3.6.3.24 | k141_32_32 or k141_65_77 | -
Nickel transport via ABC system (uptake, periplasm) | ATP [cytosol] + H2O [cytosol] + Nickel [periplasm] → ADP [cytosol] + H+ [cytosol] + Nickel [cytosol] + Phosphate [cytosol] | several | 3.6.3.24 | k141_25_54 or k141_25_63 or k141_42_15 or (k141_25_61 and k141_25_62) or (k141_36_153 and k141_40_7) or (k141_22_85 and k141_25_61 and k141_25_62) or (k141_22_85 and k141_25_61 and k141_32_34) or (k141_25_61 and k141_25_62 and k141_32_32) | -
Nickle (Ni+2) transport out via proton antiport (periplasm) | H+ [periplasm] + Nickel [cytosol] → H+ [cytosol] + Nickel [periplasm] | several | - | k141_5_18 | -
Zinc (Zn+2) ABC transporter, efflux (periplasm) | ATP [cytosol] + H2O [cytosol] + Zinc [cytosol] → ADP [cytosol] + H+ [cytosol] + Phosphate [cytosol] + Zinc [periplasm] | several | 3.6.3.5 | k141_36_51 or k141_65_77 | -
Zinc (Zn+2) transport via ABC system (periplasm) | ATP [cytosol] + H2O [cytosol] + Zinc [periplasm] → ADP [cytosol] + H+ [cytosol] + Phosphate [cytosol] + Zinc [cytosol] | several | 3.6.3.5 | k141_17_81 or k141_30_30 or k141_36_153 or k141_55_133 or (k141_55_132 and k141_55_133) | -
Zinc (Zn+2) transport out via proton antiport (periplasm) | H+ [periplasm] + Zinc [cytosol] → H+ [cytosol] + Zinc [periplasm] | several | - | k141_5_18 | -

Genes: k141_36_51, k141_65_77, k141_5_18, k141_22_18, k141_65_71, k141_36_153, k141_40_7, k141_42_14, k141_55_57, k141_22_39, k141_55_133, k141_11_5, k141_17_81, k141_30_30, k141_36_100, k141_18_12, k141_25_54, k141_31_18, k141_55_89, k141_55_132, k141_22_23, k141_36_25, k141_32_32, k141_25_63, k141_42_15, k141_25_61, k141_25_62, k141_22_85, k141_32_34, k141_22_65, k141_36_137, k141_36_139, k141_36_138, k141_36_136, k141_32_8, k141_25_119, k141_36_36

Subsystem: Inorganic Ion Transport and Metabolism